One subsystem of EMBL GEMs Corynebacterium coyleae DSM 44184, a genome-scale metabolic model of Corynebacterium coyleae DSM 44184: 5 reactions and 3 genes.
The model file names no subsystems; reactions are grouped by the subsystem or pathway that their identifiers have in BiGG, VMH, KEGG or MetaCyc, so a group may be only a fragment of its pathway.

1. FMNH2 dependent monooxygenase
   Reduced FMN + O2 + Taurine → Aminoacetaldehyde + FMN + H+ + H2O + Sulfite  (cytosol)

2. Aminoacetaldehyde oxidation
   Aminoacetaldehyde + H2O + Nicotinamide adenine dinucleotide → Glycine + 2 H+ + Nicotinamide adenine dinucleotide - reduced  (cytosol)
   Genes: exaC

3. MSHAMID
   H2O + Bimane conjugated mycothiol (mtb) → 1D-myo-inositol 2-deoxy-D-glucopyranoside + Acetyl-cystine-bimane  (cytosol)
   Genes: WP_092103039.1

4. Mycothiol synthase
   Acetyl-CoA + Cys-1D-myo-inositol 2-deoxy-D-glucopyranoside → Coenzyme A + Mycothiol (reduced)  (cytosol)
   Genes: mshD

5. PAPSSH, EC 3.6.2.2
   H2O + 3'-Phosphoadenylyl sulfate → 2 H+ + Adenosine 3',5'-bisphosphate + Sulfate  (cytosol)

Subsystem: Sulfur metabolism